Folate Metabolism in an organism or community that the file does not name
Subsystem of SRR9205982.asm1 (Gibbons-Lab/2021_microbiome_course_data), a genome-scale metabolic model of an organism or community that the file does not name. It holds 16 reactions and 15 genes.
The model file names no subsystems; reactions are grouped by the subsystem or pathway that their identifiers have in BiGG, VMH, KEGG or MetaCyc, so a group may be only a fragment of its pathway.

1. Alkaline phosphatase  Dihydroneopterin (AKP1), EC 3.1.3.1
   2-Amino-4-hydroxy-6-(erythro-1,2,3-trihydroxypropyl)dihydropteridine triphosphate + 3 H2O → Dihydroneopterin + 2 H+ + 3 Phosphate  (cytosol)
   Genes: k141_39_44 or k141_3_4

2. Folate reductase (FOLR2), EC 1.5.1.3
   Folate + NADPH + H+ → 7,8-Dihydrofolate + NADP+  (cytosol)
   Genes: k141_5_121

3. Formimidoyltransferase cyclodeaminase reversible (FTCD), EC 4.3.1.4
   5-Formiminotetrahydrofolate + 2 H+ → 5,10-Methenyltetrahydrofolate + Ammonium  (cytosol)
   Genes: k141_56_13

4. Methenyltetrahydrofolate cyclohydrolase (MTHFC), EC 1.5.1.15, 3.5.4.9
   H2O + 5,10-Methenyltetrahydrofolate ⇌ 10-Formyltetrahydrofolate + H+  (cytosol)
   Genes: k141_30_13

5. Methenyltetrahydrofolate cyclohydrolase (MTHFC_1), EC 1.5.1.15, 3.5.4.9
   H2O + 5,10-Methenyltetrahydrofolate → 10-Formyltetrahydrofolate + H+  (cytosol)
   Genes: k141_30_13

6. Methylenetetrahydrofolate dehydrogenase (NADP) (MTHFD), EC 1.5.1.5
   5,10-Methylenetetrahydrofolate + NADP+ ⇌ 5,10-Methenyltetrahydrofolate + NADPH  (cytosol)
   Genes: k141_30_13

7. Tetrahydrofolate aminomethyltransferase (THFAT), EC 2.1.2.10
   H2O + 5,10-Methenyltetrahydrofolate → 5-Formyltetrahydrofolate + H+  (cytosol)
   Genes: k141_56_58

8. Aminomethyltransferase (FOMETRi), EC 2.1.2.10
   5-Formyltetrahydrofolate + H+ → H2O + 5,10-Methenyltetrahydrofolate  (cytosol)
   Genes: k141_5_196

9. 5-Formyltetrahydrofolate (GLUFT), EC 2.1.2.5
   5-Formyltetrahydrofolate + L-Glutamate → N-Formyl-L-glutamate + 5,6,7,8-Tetrahydrofolate  (cytosol)
   Genes: k141_56_13

10. Formate-tetrahydrofolate ligase (FTHFLi), EC 6.3.4.3
   ATP + Formate + 5,6,7,8-Tetrahydrofolate → 10-Formyltetrahydrofolate + ADP + Phosphate  (cytosol)
   Genes: k141_30_13

11. Glycine Cleavage System (GLYCL), EC 1.4.4.2, 1.8.1.4, 2.1.2.10
   Glycine + NAD+ + 5,6,7,8-Tetrahydrofolate → CO2 + 5,10-Methylenetetrahydrofolate + NADH + Ammonium  (cytosol)
   Genes: k141_60_304 or (k141_101_172 and k141_5_196 and k141_60_365) or (k141_101_172 and k141_5_196 and k141_60_304 and k141_60_365)

12. Methylenetetrahydrofolate dehydrogenase  NAD (MTHFD2i), EC 1.5.1.15
   5,10-Methylenetetrahydrofolate + NAD+ → 5,10-Methenyltetrahydrofolate + NADH  (cytosol)
   Genes: k141_30_13

13. 5 10 methylenetetrahydrofolatereductase  NADPH (MTHFR3), EC 1.5.1.20
   2 H+ + 5,10-Methylenetetrahydrofolate + NADPH → 5-Methyltetrahydrofolate + NADP+  (cytosol)
   Genes: k141_60_46 or k141_60_47

14. Glycolaldehyde dehydrogenase (GCALDD), EC 1.2.1.21
   Glycolaldehyde + H2O + NAD+ → Glycolate + 2 H+ + NADH  (cytosol)

15. 2-amino-4-hydroxy-6-hydroxymethyldihydropteridine diphosphokinase (HPPK)
   2 Amino 4 hydroxy 6 hydroxymethyl 7 8 dihydropteridine + ATP → 2 Amino 4 hydroxy 6 hydroxymethyl 7 8 dihydropteridine diphosphate + AMP + H+  (cytosol)
   Genes: k141_51_147 or k141_51_219

16. Dihydropteroate synthase (FOLD3), EC 2.5.1.15
   2 Amino 4 hydroxy 6 hydroxymethyl 7 8 dihydropteridine diphosphate + 4-Aminobenzoate → Dihydropteroate + Diphosphate  (cytosol)
   Genes: k141_68_204